AAA024D14Balanced (celawson87/reverseEcology): MLST|Purine conversions
Organism: an organism or community that the file does not name
3 reactions and 1 gene.

- ATP + GMP <-> ADP + GDP in the cytoplasm. ATP:(d)GMP phosphotransferase (EC 2.7.4.8), encoded by kb|g.236155.CDS.552.
- GMP + dATP <-> dADP + GDP in the cytoplasm. guanylate kinase (GMP:dATP) (EC 2.7.4.8), encoded by kb|g.236155.CDS.552.
- ATP + dGMP <-> ADP + dGDP in the cytoplasm. ATP:(d)GMP phosphotransferase (EC 2.7.4.12, 2.7.4.8), encoded by kb|g.236155.CDS.552.